Folate biosynthesis in Bacillus anthracis str. Ames
Subsystem of Path2Models BMID000000140675, a genome-scale metabolic model of Bacillus anthracis str. Ames. It holds 27 reactions and 24 genes.
The model assigns no subsystems; reactions are grouped by the KEGG pathway of their KEGG reaction, so a group may be only a fragment of its pathway. Arrows are two-way because the pipeline did not curate directions.

1. dihydrofolate:NAD+ oxidoreductase, EC 1.5.1.3
   H(+) + NADH(2-) + folate <-> dihydrofolate(2-) + NAD(+)  (intracellular)
   Genes: BA_2237

2. 5,6,7,8-tetrahydrofolate:NAD+ oxidoreductase, EC 1.5.1.3
   H(+) + NADH(2-) + dihydrofolate(2-) <-> (6S)-5,6,7,8-tetrahydrofolate + NAD(+)  (intracellular)
   Genes: BA_2237

3. 5,6,7,8-tetrahydrofolate:NAD+ oxidoreductase, EC 1.5.1.3
   2 H(+) + 2 NADH(2-) + folate <-> (6S)-5,6,7,8-tetrahydrofolate + 2 NAD(+)  (intracellular)
   Genes: BA_2237

4. 5,6,7,8-tetrahydrofolate:NADP+ oxidoreductase, EC 1.5.1.3
   H(+) + dihydrofolate(2-) + NADPH <-> NADP(+) + (6S)-5,6,7,8-tetrahydrofolate  (intracellular)
   Genes: BA_2237

5. dihydrofolate:NADP+ oxidoreductase, EC 1.5.1.3
   H(+) + NADPH + folate <-> dihydrofolate(2-) + NADP(+)  (intracellular)
   Genes: BA_2237

6. 7,8-dihydropteroate:L-glutamate ligase (ADP-forming), EC 6.3.2.12, 6.3.2.17
   H(+) + dihydrofolate(2-) + ADP + phosphate <-> ATP + L-glutamate + 7,8-dihydropteroate  (intracellular)
   Genes: BA_4689

7. 2-amino-4-hydroxy-6-hydroxymethyl-7,8-dihydropteridine-diphosphate:4-aminobenzoate 2-amino-4-hydroxydihydropteridine-6-methenyltransferase, EC 2.5.1.15
   2-Amino-4-hydroxy-6-hydroxymethyl-7,8-dihydropteridine diphosphate + 4-aminobenzoate <-> diphosphate(3-) + 7,8-dihydropteroate  (intracellular)
   Genes: BA_0071

8. 2-amino-4-hydroxy-6-hydroxymethyl-7,8-dihydropteridine:4-aminobenzoate 2-amino-4-hydroxydihydropteridine-6-methenyltransferase, EC 2.5.1.15
   H2O + 7,8-dihydropteroate <-> 4-aminobenzoate + 2-amino-6-(hydroxymethyl)-7,8-dihydropteridin-4-ol  (intracellular)
   Genes: BA_0071

9. ATP:2-amino-4-hydroxy-6-hydroxymethyl-7,8-dihydropteridine 6'-pyrophosphotransferase, EC 2.7.6.3
   H(+) + 2-Amino-4-hydroxy-6-hydroxymethyl-7,8-dihydropteridine diphosphate + AMP <-> ATP + 2-amino-6-(hydroxymethyl)-7,8-dihydropteridin-4-ol  (intracellular)
   Genes: BA_0073

10. 2-amino-4-hydroxy-6-(D-erythro-1,2,3-trihydroxypropyl)-7,8-dihydropteridine glycolaldehyde-lyase, EC 4.1.2.25
   7,8-dihydroneopterin <-> glycolaldehyde + 2-amino-6-(hydroxymethyl)-7,8-dihydropteridin-4-ol  (intracellular)
   Genes: BA_0072

11. 4-amino-4-deoxychorismate pyruvate-lyase, EC 4.1.3.38
   H(+) + pyruvate + 4-aminobenzoate <-> 4-amino-4-deoxychorismate(1-)  (intracellular)
   Genes: BA_0070

12. chorismate:L-glutamine aminotransferase, EC 2.6.1.85
   chorismate(2-) + L-glutamine zwitterion <-> 4-amino-4-deoxychorismate(1-) + L-glutamate  (intracellular)
   Genes: BA_0068 or BA_0069

13. Tetrahydrofolyl-[Glu](n):L-glutamate gamma-ligase (ADP-forming), EC 6.3.2.17
   Tetrahydrofolyl-[Glu](n) + ATP + L-glutamate <-> Tetrahydrofolyl-[Glu](n) + ADP + phosphate  (intracellular)
   Genes: BA_4689

14. Tetrahydrofolate:L-glutamate gamma-ligase (ADP-forming), EC 6.3.2.17
   ATP + (6S)-5,6,7,8-tetrahydrofolate + L-glutamate <-> a tetrahydrofolate-glutamate + ADP + phosphate  (intracellular)
   Genes: BA_4689

15. GTP 8,9-lyase (cyclic pyranopterin monophosphate-forming), EC 4.1.99.18
   H2O + GTP <-> diphosphate(3-) + cyclic pyranopterin monophosphate hydrate  (intracellular)
   Genes: BA_2133 or BA_3627 or BA_4975

16. R09395
   cyclic pyranopterin monophosphate hydrate + 2 a sulfur acceptor <-> Molybdopterin  (intracellular)
   Genes: BA_2136 or BA_2137 or BA_3621 or BA_3622 or BA_4971 or BA_4972

17. 5,6,7,8-tetrahydrofolate:NADP+ oxidoreductase, EC 1.5.1.3
   2 H(+) + 2 NADPH + folate <-> 2 NADP(+) + (6S)-5,6,7,8-tetrahydrofolate  (intracellular)
   Genes: BA_2237

18. 7-aminomethyl-7-carbaguanine:NADP+ oxidoreductase, EC 1.7.1.13
   3 H(+) + 7-cyano-7-deazaguanine + 2 NADPH <-> 7-ammoniomethyl-7-deazaguanine + 2 NADP(+)  (intracellular)
   Genes: BA_1362

19. GTP 8,9-hydrolase, EC 3.5.4.16
   H(+) + H2O + GTP <-> Formamidopyrimidine nucleoside triphosphate  (intracellular)
   Genes: BA_1532

20. formamidopyrimidine nucleoside triphosphate amidohydrolase, EC 3.5.4.16
   H2O + Formamidopyrimidine nucleoside triphosphate <-> 2 H(+) + formate + triaminopyrimidine triphosphate  (intracellular)
   Genes: BA_1532

21. 2,5-Diaminopyrimidine nucleoside triphosphate mutase, EC 3.5.4.16
   H(+) + triaminopyrimidine triphosphate <-> 2,5-Diamino-6-(5'-triphosphoryl-3',4'-trihydroxy-2'-oxopentyl)- amino-4-oxopyrimidine  (intracellular)
   Genes: BA_1532

22. 2-Amino-4-hydroxy-6-(erythro-1,2,3-trihydroxypropyl) dihydropteridine triphosphate hydrolase, EC 3.5.4.16
   H(+) + H2O + 7,8-dihydroneopterin 3'-triphosphate(4-) <-> 2,5-Diamino-6-(5'-triphosphoryl-3',4'-trihydroxy-2'-oxopentyl)- amino-4-oxopyrimidine  (intracellular)
   Genes: BA_1532

23. 7-carboxy-7-carbaguanine:ammonia ligase (ADP-forming), EC 6.3.4.20
   H(+) + H2O + 7-cyano-7-deazaguanine + ADP + phosphate <-> NH4(+) + ATP + 7-carboxy-7-deazaguanine  (intracellular)
   Genes: BA_1359

24. 6-carboxy-5,6,7,8-tetrahydropterin ammonia-lyase, EC 4.3.99.3
   H(+) + 6-carboxy-5,6,7,8-tetrahydropterin <-> NH4(+) + 7-carboxy-7-deazaguanine  (intracellular)
   Genes: BA_1361

25. 2-Amino-4-hydroxy-6-(erythro-1,2,3-trihydroxypropyl) dihydropteridine triphosphate phosphohydrolase (alkaline optimum), EC 3.1.3.1
   3 H2O + 7,8-dihydroneopterin 3'-triphosphate(4-) <-> 2 H(+) + 3 phosphate + 7,8-dihydroneopterin  (intracellular)
   Genes: BA_3001 or BA_4574

26. 2-amino-4-hydroxy-6-(erythro-1,2,3-trihydroxypropyl) dihydropteridine triphosphate lyase, EC 4.2.3.12
   H(+) + triphosphate(4-) + 6-pyruvoyl-5,6,7,8-tetrahydropterin <-> H(+) + 7,8-dihydroneopterin 3'-triphosphate(4-)  (intracellular)
   Genes: BA_1360

27. 7,8-dihydroneopterin 3'-triphosphate acetaldehyde-lyase (6-carboxy-5,6,7,8-tetrahydropterin and triphosphate-forming), EC 4.1.2.50
   H(+) + H2O + 7,8-dihydroneopterin 3'-triphosphate(4-) <-> 2 H(+) + 6-carboxy-5,6,7,8-tetrahydropterin + triphosphate(4-) + acetaldehyde  (intracellular)
   Genes: BA_1360